One subsystem of B3R18 (sirno/niche_expansion_data), a genome-scale metabolic model of an organism or community that the file does not name: 5 reactions and 2 genes.
The model file names no subsystems; reactions are grouped by the subsystem or pathway that their identifiers have in BiGG, VMH, KEGG or MetaCyc, so a group may be only a fragment of its pathway.

- 3-Dehydroshikimate => H2O + 3,4-Dihydroxybenzoate in the cytosol. Dehydroshikimate dehydratase (EC 4.2.1.118), no gene assigned.
- O2 + 3,4-Dihydroxybenzoate => 2 H+ + Cis,cis-Butadiene-1,2,4-tricarboxylate in the cytosol. Protocatechuate 3 4 dioxygenase (EC 1.13.11.3), no gene assigned.
- H+ + Cis,cis-Butadiene-1,2,4-tricarboxylate => 4-Carboxymuconolactone in the cytosol. MUCCY kt (EC 5.5.1.2), no gene assigned.
- H+ + 4-Carboxymuconolactone => CO2 + 5-Oxo-4,5-dihydrofuran-2-acetate in the cytosol. 4CMLCL kt (EC 4.1.1.44), no gene assigned.
- H2O + 5-Oxo-4,5-dihydrofuran-2-acetate => H+ + 3-Oxoadipate in the cytosol. 3-oxoadipate enol-lactone hydrolase (EC 3.1.1.24), encoded by SEED_fig_6666666_289155_peg_2922 or SEED_fig_6666666_289155_peg_3807.

Genes: SEED_fig_6666666_289155_peg_2922, SEED_fig_6666666_289155_peg_3807

Subsystem: Aromatic Compounds Degradation, B Ketoadipate pathway